Paracoccus_denitrificans (SergioBordel/ModelParacoccus): Cysteine and methionine metabolism
Organism: Paracoccus denitrificans
17 reactions and 20 genes.
The model file names no subsystems; reactions are grouped by the subsystem or pathway that their identifiers have in BiGG, VMH, KEGG or MetaCyc, so a group may be only a fragment of its pathway.

reaction | equation | compartment | EC | gene rule | PMID
acetyl CoA L serine O acetyltransferase | Acetyl-CoA + L-Serine -> CoA + O-Acetyl-L-serine | cytosol_0 | 2.3.1.30 | 6666666.653812.peg.2968 or 6666666.653812.peg.1331 or 6666666.653812.peg.5199 | -
Methylthioadenosine methylthioribohydrolase | H2O + 5-Methylthioadenosine <-> Adenine + 5-Methylthio-D-ribose | cytosol_0 | 3.2.2.16, 3.2.2.9 | 6666666.653812.peg.2860 | -
S-Adenosyl-L-homocysteine homocysteinylribohydrolase | H2O + S-Adenosyl-homocysteine <-> Adenine + S-Ribosylhomocysteine | cytosol_0 | 3.2.2.9 | 6666666.653812.peg.2860 | -
3-sulfolactate bisulfite-lyase | 3-Sulfolactate <-> Pyruvate + Sulfite | cytosol_0 | 4.4.1.24 | 6666666.653812.peg.963 or 6666666.653812.peg.4890 | -
3-Mercaptopyruvate:cyanide sulfurtransferase | Sulfite + Mercaptopyruvate <-> Pyruvate + H2S2O3 | cytosol_0 | 2.8.1.2 | 6666666.653812.peg.3001 or 6666666.653812.peg.1473 | -
O acetyl L homoserine acetate lyase L homocysteine forming | H2S2O3 + O-Acetyl-L-homoserine + trdrd -> Acetate + H+ + Sulfite + Homocysteine + trdox | cytosol_0 | - | 6666666.653812.peg.4461 or 6666666.653812.peg.1977 | -
O-Acetyl-L-homoserine succinate-lyase (adding cysteine) | L-Cysteine + O-Acetyl-L-homoserine <-> Acetate + H+ + Cystathionine | cytosol_0 | 2.5.1.48 | 6666666.653812.peg.5251 | -
5 Methyltetrahydropteroyltri L glutamate L homocysteine S methyltransferase | Homocysteine + 5-Methyltetrahydropteroyltri-L-glutamate <-> L-Methionine + Tetrahydropteroyltri-L-glutamate | cytosol_0 | 2.1.1.14 | 6666666.653812.peg.1394 | -
ATP L methionine S adenosyltransferase | H2O + ATP + L-Methionine -> Phosphate + PPi + S-Adenosyl-L-methionine + H+ | cytosol_0 | 2.5.1.6 | 6666666.653812.peg.1917 | -
5-Methyltetrahydrofolate:L-homocysteine S-methyltransferase | Homocysteine + 5-Methyltetrahydrofolate <-> L-Methionine + Tetrahydrofolate | cytosol_0 | 2.1.1.13 | 6666666.653812.peg.1979 | -
S-Adenosyl-L-homocysteine hydrolase | H2O + S-Adenosyl-homocysteine <-> Homocysteine + Adenosine | cytosol_0 | 3.3.1.1 | - | -
Succinyl-CoA:L-homoserine O-succinyltransferase | Succinyl-CoA + L-Homoserine -> CoA + O-Succinyl-L-homoserine | cytosol_0 | 2.3.1.46 | 6666666.653812.peg.4674 | -
O4 succinyl L homoserine hydrogen sulfide S 3 amino 3 carboxypropyltransferase | H2S + O-Succinyl-L-homoserine -> Succinate + Homocysteine | cytosol_0 | 2.5.1.-, 2.5.1.48 | 6666666.653812.peg.4461 or 6666666.653812.peg.1977 | -
O Succinyl L homoserine succinate lyase deaminating 2 oxobutanoate forming | H2O + O-Succinyl-L-homoserine -> NH3 + Succinate + H+ + 2-Oxobutyrate | cytosol_0 | 2.5.1.48, 4.3.1.- | 6666666.653812.peg.5251 | -
Acetyl-CoA:L-homoserine O-acetyltransferase | Acetyl-CoA + L-Homoserine -> CoA + O-Acetyl-L-homoserine | cytosol_0 | 2.3.1.31 | 6666666.653812.peg.2666 | -
O acetyl L homoserine hydrogen sulfide S 3 amino 3 carboxypropyltransferase | H2S + O-Acetyl-L-homoserine -> Acetate + Homocysteine | cytosol_0 | 2.5.1.49, 4.2.99.10 | 6666666.653812.peg.4461 or 6666666.653812.peg.1977 | -
3-Mercaptolactate:NAD+ oxidoreductase | NAD + 3-Mercaptolactate <-> NADH + H+ + Mercaptopyruvate | cytosol_0 | 1.1.1.27 | 6666666.653812.peg.4855 or 6666666.653812.peg.5227 or 6666666.653812.peg.4224 or 6666666.653812.peg.5244 | -

Genes: 6666666.653812.peg.2968, 6666666.653812.peg.1331, 6666666.653812.peg.5199, 6666666.653812.peg.2860, 6666666.653812.peg.4461, 6666666.653812.peg.1977, 6666666.653812.peg.1394, 6666666.653812.peg.1917, 6666666.653812.peg.963, 6666666.653812.peg.4890, 6666666.653812.peg.5251, 6666666.653812.peg.4674, 6666666.653812.peg.3001, 6666666.653812.peg.1473, 6666666.653812.peg.1979, 6666666.653812.peg.2666, 6666666.653812.peg.4855, 6666666.653812.peg.5227, 6666666.653812.peg.4224, 6666666.653812.peg.5244